EintestinalisATCC50506 (maureencarey/paradigm): Reactions with no subsystem
Organism: an organism or community that the file does not name
65 reactions and 18 genes.

- Glutaredoxin (oxidized) + 2 Reduced glutathione → Glutaredoxin (reduced) + Oxidized glutathione in the cytosol. Glutaredoxin reductase (EC 1.8.4.2), encoded by Eint_051440-t26_1-p1.
- 4-Methyl-2-oxopentanoate + H+ + Lipoamide → S-(3-Methylbutanoyl)-dihydrolipoamide + CO2 in the cytosol. 4-Methyl-2-oxopentanoate:lipoamide oxidoreductase(decarboxylating and acceptor-2-methylpropanoylating) (EC 1.2.4.4), encoded by Eint_041140-t26_1-p1.
- Beta-D-Fructose 1,6-bisphosphate → Dihydroxyacetone phosphate + Glyceraldehyde 3-phosphate in the cytosol. Fructose-bisphosphate aldolase, encoded by Eint_010110-t26_1-p1.
- Dihydroxyacetone phosphate + D-Erythrose 4-phosphate → Sedoheptulose 1,7-bisphosphate in the cytosol. Sedoheptulose 1,7-bisphosphate D-glyceraldehyde-3-phosphate-lyase, encoded by Eint_010110-t26_1-p1.
- 2-(alpha-Hydroxyethyl)thiamine diphosphate + Lipoamide → S-Acetyldihydrolipoamide + Thiamine diphosphate in the cytosol. Pyruvate dehydrogenase (lipoamide), chloroplast irreversible, encoded by Eint_041140-t26_1-p1 and Eint_091020-t26_1-p1.
- 3-Methyl-2-oxobutanoate + H+ + Thiamine diphosphate → 2-Methyl-1-hydroxypropyl-ThPP + CO2 in the cytosol. 3-methyl-2-oxobutanoate dehydrogenase, encoded by Eint_041140-t26_1-p1.
- 2-Methyl-1-hydroxypropyl-ThPP + Lipoamide → S-(2-Methylpropanoyl)-dihydrolipoamide + Thiamine diphosphate in the cytosol. 3-methyl-2-oxobutanoate dehydrogenase, 2-Methyl-1-hydroxypropyl-ThPP transforming, encoded by Eint_041140-t26_1-p1.
- (S)-3-Methyl-2-oxopentanoate + H+ + Thiamine diphosphate → 2-Methyl-1-hydroxybutyl-ThPP + CO2 in the cytosol. 3-methyl-2-oxobutanoate dehydrogenase, 3-Methyl-2-oxopentanoate transforming, encoded by Eint_041140-t26_1-p1.
- 2-Methyl-1-hydroxybutyl-ThPP + Lipoamide → S-(2-Methylbutanoyl)-dihydrolipoamide + Thiamine diphosphate in the cytosol. 3-methyl-2-oxobutanoate dehydrogenase, 2-Methyl-1-hydroxybutyl-ThPP transforming, encoded by Eint_041140-t26_1-p1.
- 4-Methyl-2-oxopentanoate + H+ + Thiamine diphosphate → 3-Methyl-1-hydroxybutyl-ThPP + CO2 in the cytosol. 3-methyl-2-oxobutanoate dehydrogenase, 4-Methyl-2-oxopentanoate transforming, encoded by Eint_041140-t26_1-p1.
- 3-Methyl-1-hydroxybutyl-ThPP + Lipoamide → S-(3-Methylbutanoyl)-dihydrolipoamide + Thiamine diphosphate in the cytosol. 3-methyl-2-oxobutanoate dehydrogenase, 3-Methyl-1-hydroxybutyl-ThPP transforming, encoded by Eint_041140-t26_1-p1.
- 2-(alpha-Hydroxyethyl)thiamine diphosphate + Lipoamide → S-Acetyldihydrolipoamide + Thiamine diphosphate in the cytosol. Pyruvate dehydrogenase (lipoamide), mitochondrial irreversible, encoded by (Eint_041140-t26_1-p1 and Eint_091020-t26_1-p1) or Eint_041140-t26_1-p1.
- Palmitoyl-CoA (n-C16:0CoA) + 11-cis-Retinol → CoA + 11-cis-Retinyl palmitate in the cytosol. Palmitoyl-CoA:retinol O-acyltransferase (cis-retinol), encoded by Eint_100250-t26_1-p1.
- GDP-D-mannose + alpha D mannosyl 2 beta D mannosyl diacetylchitobiosyldiphosphodolichol → GDP + H+ + alpha D mannosyl 3 beta D mannosyl diacetylchitodiphosphodolichol in the cytosol. Glycolipid 1 2 alpha D mannosyltransferase  Golgi apparatus, encoded by Eint_041110-t26_1-p1.
- GDP-D-mannose + alpha D mannosyl 3 beta D mannosyl diacetylchitodiphosphodolichol → GDP + H+ + alpha D Mannosyl 4 beta D mannosyl diacetylchitobiosyldiphosphodolichol in the cytosol. Glycolipid 1 2 alpha D mannosyltransferase  Golgi apparatus, encoded by Eint_041110-t26_1-p1.
- Palmitoyl-CoA (n-C16:0CoA) + All-trans-Retinol → CoA + All-trans-Retinyl palmitate in the cytosol. Palmitoyl-CoA:retinol O-acyltransferase (trans-retinol), encoded by Eint_100250-t26_1-p1.
- 6 CoA + 6 H2O + 6 NAD+ + 5 O2 + Tetradecenoyl-CoA (n-C14:1CoA) → 7 Acetyl-CoA + 5 Hydrogen peroxide + 6 H+ + 6 NADH in the cytosol. Fatty acid oxidation, encoded by Eint_060870-t26_1-p1.
- Acetyl-CoA + All-trans-Retinol → CoA + All-trans-Retinyl acetate in the cytosol. Acetyl-CoA:retinol O-acyltransferase, encoded by Eint_100250-t26_1-p1.
- Acetyl-CoA + Glycine → L-2-Amino-3-oxobutanoate + CoA + H+ in the cytosol. Acetyl-CoA:glycine C-acetyltransferase, encoded by Eint_020800-t26_1-p1.
- 8 CoA + 8 H2O + 8 NAD+ + 6 O2 + Octadecynoyl CoA n C182CoA → 9 Acetyl-CoA + 6 Hydrogen peroxide + 8 H+ + 8 NADH in the cytosol. Fatty acid oxidation, encoded by Eint_060870-t26_1-p1.
- 3-Oxododecanoyl-CoA + CoA → Acetyl-CoA + Decanoyl-CoA (n-C10:0CoA) in the cytosol. Acetyl CoA C acyltransferase  decanoyl CoA   peroxisomal, encoded by Eint_060870-t26_1-p1.
- 3-Oxotetradecanoyl-CoA + CoA → Acetyl-CoA + Dodecanoyl-CoA (n-C12:0CoA) in the cytosol. Acetyl CoA C acetyltransferase  dodecanoyl   peroxisomal, encoded by Eint_060870-t26_1-p1.
- 3-Oxohexadecanoyl-CoA + CoA → Acetyl-CoA + Tetradecanoyl-CoA (n-C14:0CoA) in the cytosol. Acetyl CoA acyltransferase  tetradecanoyl CoA   peroxisomal, encoded by Eint_060870-t26_1-p1.
- 2-Octaprenyl-6-hydroxyphenol (5 repeating units) + S-Adenosyl-L-methionine → 2-Octaprenyl-6-methoxyphenol (5 repeating units) + S-Adenosyl-L-homocysteine + H+ in the cytosol. OHPHM6n, encoded by Eint_040400-t26_1-p1.
- D-Erythrose 4-phosphate + D-Xylulose 5-phosphate → Beta-D-Fructose 6-phosphate + Glyceraldehyde 3-phosphate in the cytosol. Transketolase 2, encoded by Eint_060020-t26_1-p1.
- H2O + 1-(11Z)-octadecenoyl,2-hexadecanoyl-sn-glycerol 3-phosphate → 1,2-Diacyl-sn-glycerol (1-(11Z)-octadecenoyl,2-hexadecanoyl, 18:1(11Z)/16:0) + Phosphate in the cytosol. Phosphatidate phosphatase (18:1(11Z)/16:0), encoded by Eint_101390-t26_1-p1.
- 3-Oxooctanoyl-CoA + CoA → Acetyl-CoA + Hexanoyl-CoA (n-C6:0CoA) in the cytosol. Hexanoyl-CoA:acetyl-CoA C-acyltransferase, encoded by Eint_060870-t26_1-p1.
- ATP + GDP + H+ → ADP + GTP in the cytosol. ATP:GDP phosphotransferase, mitochondria, encoded by Eint_061500-t26_1-p1.
- 3-Oxoacyl-CoA + CoA → Acetyl-CoA + Acyl-CoA in the cytosol. KATp, encoded by Eint_060870-t26_1-p1.
- Beta-D-Fructose 1,6-bisphosphate → Dihydroxyacetone phosphate + Glyceraldehyde 3-phosphate in the cytosol. Fructose-bisphosphate aldolase, flagellar, encoded by Eint_010110-t26_1-p1.
- Beta-D-Fructose 1,6-bisphosphate → Dihydroxyacetone phosphate + Glyceraldehyde 3-phosphate in the cytosol. Fructose-bisphosphate aldolase, mitochondria, encoded by Eint_010110-t26_1-p1.
- ATP + DGDP + H+ → ADP + DGTP in the cytosol. ATP:dGDP phosphotransferase, mitochondria, encoded by Eint_061500-t26_1-p1.
- 7 CoA + 7 H2O + Hexadecenoyl-CoA (n-C16:1CoA) + 7 NAD+ + NADPH + 7 O2 → 8 Acetyl-CoA + 7 Hydrogen peroxide + 6 H+ + 7 NADH + NADP+ in the cytosol. Fatty acid oxidation, encoded by Eint_060870-t26_1-p1.
- 6 CoA + 6 H2O + 6 NAD+ + NADPH + 6 O2 + Tetradecenoyl-CoA (n-C14:1CoA) → 7 Acetyl-CoA + 6 Hydrogen peroxide + 5 H+ + 6 NADH + NADP+ in the cytosol. Fatty acid oxidation, encoded by Eint_060870-t26_1-p1.
- 7 CoA + 7 H2O + Hexadecenoyl-CoA (n-C16:1CoA) + 7 NAD+ + 6 O2 → 8 Acetyl-CoA + 6 Hydrogen peroxide + 7 H+ + 7 NADH in the cytosol. Fatty acid oxidation, encoded by Eint_060870-t26_1-p1.
- 8 CoA + 8 H2O + 8 NAD+ + NADPH + 8 O2 + Octadecenoyl-CoA (n-C18:1CoA) → 9 Acetyl-CoA + 8 Hydrogen peroxide + 7 H+ + 8 NADH + NADP+ in the cytosol. Fatty acid oxidation, encoded by Eint_060870-t26_1-p1.
- 8 CoA + 8 H2O + 8 NAD+ + 7 O2 + Octadecenoyl-CoA (n-C18:1CoA) → 9 Acetyl-CoA + 7 Hydrogen peroxide + 8 H+ + 8 NADH in the cytosol. Fatty acid oxidation, encoded by Eint_060870-t26_1-p1.
- 8 CoA + 8 H2O + 8 NAD+ + 2 NADPH + 8 O2 + Octadecynoyl CoA n C182CoA → 9 Acetyl-CoA + 8 Hydrogen peroxide + 6 H+ + 8 NADH + 2 NADP+ in the cytosol. Fatty acid oxidation, encoded by Eint_060870-t26_1-p1.
- 8 CoA + 8 H2O + 8 NAD+ + NADPH + 7 O2 + Octadecynoyl CoA n C182CoA → 9 Acetyl-CoA + 7 Hydrogen peroxide + 7 H+ + 8 NADH + NADP+ in the cytosol. Fatty acid oxidation, encoded by Eint_060870-t26_1-p1.
- 0.01 CDPdiacylglycerol yeast specific + Glycerol 3-phosphate → CMP + H+ + 0.01 Phosphatidylglycerophosphate yeast specific in the cytosol. CDP diacylglycerol  serine O phosphatidyltransferae  yeast specific  mitochondrial, encoded by Eint_110720-t26_1-p1.
- Oxidized ferredoxin + Glycolate → Reduced ferredoxin + Glyoxylate in the cytosol. Glycolate dehydrogenase, encoded by Eint_070540-t26_1-p1.
- Dolichyl phosphate D mannose → Dolichol phosphate C15H27O4P + H+ + Mannan in the cytosol. Dolichyl phosphate mannose  protein mannosyltransferase  endoplasmic reticular, encoded by (Eint_021260-t26_1-p1 and Eint_021260-t26_1-p1) or Eint_021260-t26_1-p1.
- 3-Phospho-D-glyceroyl phosphate + ADP → 3-Phospho-D-glycerate + ATP in the cytosol. Phosphoglycerate kinase, chloroplast, encoded by Eint_050300-t26_1-p1.
- H2O + Ubiquinone 6 + Spermidine → 1 3 Diaminopropane + 4-Aminobutanal + Ubiquinol 6 in the cytosol. Deoxyhypusine synthase  cytosolicmitochondrial, encoded by Eint_090870-t26_1-p1.
- Heme O C49H56FeN4O5 + NADH + O2 → H2O + Heme A C49H55FeN4O6 + NAD+ in the cytosol. Heme O monooxygenase  mitochondrial, encoded by Eint_070540-t26_1-p1.
- 3-Oxodecanoyl-CoA + CoA → Acetyl-CoA + Octanoyl-CoA (n-C8:0CoA) in the cytosol. Acetyl CoA C acetyltransferase  octanoyl CoA   peroxisomal, encoded by Eint_060870-t26_1-p1.
- 3 CoA + 3 H2O + 3 NAD+ + 3 O2 + Octanoyl-CoA (n-C8:0CoA) → 4 Acetyl-CoA + 3 Hydrogen peroxide + 3 H+ + 3 NADH in the cytosol. Fatty acid oxidation  octanoyl CoA   peroxisomal, encoded by Eint_060870-t26_1-p1.
- 3 Oxohexacosyl CoA + CoA → Acetyl-CoA + Tetracosanoyl CoA n C240CoA in the cytosol. Acetyl CoA acyltransferase  tetracosanoyl CoA   peroxisomal, encoded by Eint_060870-t26_1-p1.
- 3 CoA + 3 H2O + 3 NAD+ + 3 O2 + Tetracosanoyl CoA n C240CoA → 3 Acetyl-CoA + 3 Hydrogen peroxide + 3 H+ + 3 NADH + Stearoyl-CoA (n-C18:0CoA) in the cytosol. Fatty acid oxidation  tetradecansoyl CoA   peroxisomal, encoded by Eint_060870-t26_1-p1.
- 3-Oxohexanoyl-CoA + CoA → Acetyl-CoA + Butanoyl-CoA in the cytosol. Butanoyl-CoA:acetyl-CoA C-butanoyltransferase, encoded by Eint_060870-t26_1-p1.
- H2O + Diphosphate → 2 Phosphate in the cytosol. Inorganic diphosphatase, encoded by Eint_100290-t26_1-p1.
- H2O + Diphosphate → 2 Phosphate in the cytosol. Inorganic pyrophosphatase, encoded by Eint_100290-t26_1-p1.
- 0.1364 L-Alanyl-tRNA(Ala) + 0.1349 L-Arginyl-tRNA(Arg) + 0.6245 L-Asparaginyl-tRNA(Asn) + 0.2994 L-Aspartyl-tRNA(Asp) + 0.0674 L-Cysteinyl-tRNA(Cys) + 0.1 N Formylmethionyl tRNA + 0.1353 L-Glutaminyl-tRNA(Gln) + 0.3505 L-Glutamyl-tRNA(Glu) + 0.1827 Glycyl-tRNA(Gly) + 0.1063 L-Histidyl-tRNA(His) + 0.3566 L-Isoleucyl-tRNA(Ile) + 0.3405 L-Leucyl-tRNA(Leu) + 0.5124 L-Lysine-tRNA (Lys) + 0.1019 L-Methionyl-tRNA (Met) + 0.1823 L-Phenylalanyl-tRNA(Phe) + 0.1085 L-Prolyl-tRNA(Pro) + 0.3055 L-Seryl-tRNA(Ser) + 0.2045 L-Threonyl-tRNA(Thr) + 0.02095 L-Tryptophanyl-tRNA(Trp) + 0.1379 L-Tyrosyl-tRNA(Tyr) + 0.203 L-Valyl-tRNA(Val) → protein in the cytosol. protein aggregate reaction for biomass, no gene assigned.
- 1 2 Diacyl sn glycerol dioctadec 11 enoyl n C181 → diacyl - phosphatidylglycerol (total) in the cytosol. dgl_prod8, no gene assigned.
- 0.2 acyl - phosphatidylglycerol (total) + 4 diacyl - phosphatidylglycerol (total) + 35 Phosphatidylcholine (total) + 18 Phosphatidylethanolamine (total) + 1.5 Phosphatidylglycerol (total) + 4.25 Phosphatidylinositol (total) + 0.519 holesterol + 14 Sphingomyelin (generic) + 1.5 triacylglycerols (total) → lipid in the cytosol. lipid aggregate reaction for biomass, no gene assigned.
- 1 2 Diacyl sn glycerol ditetradecanoyl n C140 → diacyl - phosphatidylglycerol (total) in the cytosol. dgl_prod3, no gene assigned.
- 1 2 Diacyl sn glycerol dioctadecanoyl n C180 → diacyl - phosphatidylglycerol (total) in the cytosol. dgl_prod7, no gene assigned.
- 1 2 Diacyl sn glycerol didodecanoyl n C120 → diacyl - phosphatidylglycerol (total) in the cytosol. dgl_prod2, no gene assigned.
- 1 2 Diacyl sn glycerol dihexadec 9 enoyl n C161 → diacyl - phosphatidylglycerol (total) in the cytosol. dgl_prod6, no gene assigned.
- diacylglycerols (total) → diacyl - phosphatidylglycerol (total) in the cytosol. dgl_prod1, no gene assigned.
- 1 2 Diacyl sn glycerol ditetradec 7 enoyl n C141 → diacyl - phosphatidylglycerol (total) in the cytosol. dgl_prod4, no gene assigned.
- (S)-3-Methyl-2-oxopentanoate + L-Phenylalanine → L-Isoleucine + Phenylpyruvate in the cytosol. Aromatic amino acid aminotransferase phenylalanine, no gene assigned.
- 0.1364 L-Alanine + 0.1349 L-Arginine + 0.6245 L-Asparagine + 0.2994 L-Aspartate + 60.01 ATP + 0.0674 L-Cysteine + 0.1353 L-Glutamine + 0.3505 L-Glutamate + 0.1827 Glycine + 0.1063 L-Histidine + 0.3566 L-Isoleucine + 0.3405 L-Leucine + 0.5124 L-Lysine + 0.1019 L-Methionine + 0.1823 L-Phenylalanine + 0.1085 L-Proline + 0.3055 L-Serine + 0.2045 L-Threonine + 0.02095 L-Tryptophan + 0.1379 L-Tyrosine + 0.203 L-Valine → 59.81 ADP + biomass + 59.81 H+ + 59.806 Phosphate in the cytosol. generic_biomass, no gene assigned.
- Rtotal c ⇌ Decanoate (n-C10:0) + Dodecanoate (n-C12:0) + Hexadecanoate (n-C16:0) + Hexadecenoate (n-C16:1) + Hexanoate (n-C6:0) + Octadecanoate (n-C18:0) + Octadecenoate (n-C18:1) + Octanoate (n-C8:0) + Tetradecanoate (n-C14:0) + Tetradecenoate (n-C14:1) in the cytosol. lipid1, no gene assigned.
- L-Cysteine + H+ + NADPH → L-Alanine + Hydrogen sulfide + NADP+ in the cytosol. Cysteine lyase (nadph), no gene assigned.

Genes: Eint_051440-t26_1-p1, Eint_041140-t26_1-p1, Eint_010110-t26_1-p1, Eint_091020-t26_1-p1, Eint_100250-t26_1-p1, Eint_041110-t26_1-p1, Eint_060870-t26_1-p1, Eint_040400-t26_1-p1, Eint_060020-t26_1-p1, Eint_101390-t26_1-p1, Eint_020800-t26_1-p1, Eint_061500-t26_1-p1, Eint_110720-t26_1-p1, Eint_070540-t26_1-p1, Eint_021260-t26_1-p1, Eint_050300-t26_1-p1, Eint_090870-t26_1-p1, Eint_100290-t26_1-p1